One subsystem of AGORA2 Bacillus cereus HuA3 9, a genome-scale metabolic model of Bacillus cereus HuA3 9, version 2.01: 19 reactions and 10 genes.

1. alpha-amino acid:NAD+ oxidoreductase (deaminating)
   alpha-Amino acid + H2O + NAD+ <-> 2-Oxocarboxylate + NADH + Ammonium  (cytosol)
   Genes: WP_002067067.1 or IGA_RS19800

2. Hydrolysis of L-alanyl-L-aspartate, EC 3.4.11.23
   L-alanyl-L-aspartate + H2O <-> L-alanine + L-aspartate  (cytosol)
   Genes: (WP_002064555.1 or IGA_RS10545 or IGA_RS24205 or IGA_RS03560) or IGA_RS26215 or (IGA_RS21290 or IGA_RS19610) or IGA_RS11915

3. Hydrolysis of L-alanyl-L-glutamine, EC 3.4.11.23
   L-alanyl-L-glutamine + H2O <-> L-alanine + L-glutamine  (cytosol)
   Genes: (WP_002064555.1 or IGA_RS24205 or IGA_RS10545 or IGA_RS03560) or IGA_RS26215 or (IGA_RS19610 or IGA_RS21290) or IGA_RS11915

4. Hydrolysis of L-alanyl-L-glutamate, EC 3.4.11.23
   L-alanyl-L-glutamate + H2O <-> L-alanine + L-glutamate  (cytosol)
   Genes: (WP_002064555.1 or IGA_RS10545 or IGA_RS24205 or IGA_RS03560) or IGA_RS26215 or (IGA_RS19610 or IGA_RS21290) or IGA_RS11915

5. Hydrolysis of L-alanylglycine, EC 3.4.11.23
   L-alanylglycine + H2O <-> L-alanine + Glycine  (cytosol)
   Genes: (IGA_RS03560 or WP_002064555.1 or IGA_RS24205 or IGA_RS10545) or IGA_RS26215 or (IGA_RS19610 or IGA_RS21290) or IGA_RS11915

6. Hydrolysis of L-alanyl-L-histidine, EC 3.4.11.23
   L-alanyl-L-histidine + H2O <-> L-alanine + L-histidine  (cytosol)
   Genes: (WP_002064555.1 or IGA_RS24205 or IGA_RS10545 or IGA_RS03560) or IGA_RS26215 or (IGA_RS19610 or IGA_RS21290) or IGA_RS11915

7. Hydrolysis of L-alanyl-L-leucine, EC 3.4.11.23
   L-alanyl-L-leucine + H2O <-> L-alanine + L-leucine  (cytosol)
   Genes: (WP_002064555.1 or IGA_RS10545 or IGA_RS24205 or IGA_RS03560) or IGA_RS26215 or (IGA_RS19610 or IGA_RS21290) or IGA_RS11915

8. Hydrolysis of L-alanyl-L-threonine, EC 3.4.11.23
   L-alanyl-L-threonine + H2O <-> L-alanine + L-threonine  (cytosol)
   Genes: (IGA_RS03560 or WP_002064555.1 or IGA_RS24205 or IGA_RS10545) or IGA_RS26215 or (IGA_RS19610 or IGA_RS21290) or IGA_RS11915

9. Hydrolysis of L-methionyl-L-alanine, EC 3.4.11.23
   H2O + L-methionyl-L-alanine <-> L-alanine + L-methionine  (cytosol)
   Genes: (IGA_RS03560 or IGA_RS10545 or IGA_RS24205 or WP_002064555.1) or IGA_RS26215 or (IGA_RS19610 or IGA_RS21290) or IGA_RS11915

10. Hydrolysis of Glycyl-L-methionine, EC 3.4.11.23
   Glycyl-L-methionine + H2O <-> Glycine + L-methionine  (cytosol)
   Genes: (IGA_RS03560 or IGA_RS10545 or IGA_RS24205 or WP_002064555.1) or IGA_RS26215 or (IGA_RS21290 or IGA_RS19610) or IGA_RS11915

11. Hydrolysis of Glycyl-L-asparagine, EC 3.4.11.23
   Glycyl-L-asparagine + H2O <-> L-asparagine + Glycine  (cytosol)
   Genes: (IGA_RS10545 or IGA_RS24205 or WP_002064555.1 or IGA_RS03560) or IGA_RS26215 or (IGA_RS19610 or IGA_RS21290) or IGA_RS11915

12. Hydrolysis of Glycyl-L-aspartate, EC 3.4.11.23
   Glycyl-L-aspartate + H2O <-> L-aspartate + Glycine  (cytosol)
   Genes: (IGA_RS03560 or WP_002064555.1 or IGA_RS10545 or IGA_RS24205) or IGA_RS26215 or (IGA_RS19610 or IGA_RS21290) or IGA_RS11915

13. Hydrolysis of Glycyl-L-glutamine, EC 3.4.11.23
   Glycyl-L-glutamine + H2O <-> L-glutamine + Glycine  (cytosol)
   Genes: (WP_002064555.1 or IGA_RS24205 or IGA_RS10545 or IGA_RS03560) or IGA_RS26215 or (IGA_RS21290 or IGA_RS19610) or IGA_RS11915

14. Hydrolysis of Glycyl-L-glutamate, EC 3.4.11.23
   Glycyl-L-glutamate + H2O <-> L-glutamate + Glycine  (cytosol)
   Genes: (IGA_RS03560 or IGA_RS24205 or IGA_RS10545 or WP_002064555.1) or IGA_RS26215 or (IGA_RS19610 or IGA_RS21290) or IGA_RS11915

15. Hydrolysis of Glycylleucine, EC 3.4.11.2
   Glycylleucine + H2O <-> Glycine + L-leucine  (cytosol)
   Genes: (WP_002064555.1 or IGA_RS24205 or IGA_RS10545 or IGA_RS03560) or IGA_RS26215 or (IGA_RS19610 or IGA_RS21290) or IGA_RS11915

16. Hydrolysis of Glycylphenylalanine, EC 3.4.11.2
   Glycylphenylalanine + H2O <-> Glycine + L-phenylalanine  (cytosol)
   Genes: (IGA_RS03560 or IGA_RS24205 or IGA_RS10545 or WP_002064555.1) or IGA_RS26215 or (IGA_RS21290 or IGA_RS19610) or IGA_RS11915

17. Hydrolysis of Prolylglycine, EC 3.4.13.18
   Glycylproline + H2O <-> Glycine + L-proline  (cytosol)
   Genes: (IGA_RS03560 or WP_002064555.1 or IGA_RS24205 or IGA_RS10545) or IGA_RS26215 or (IGA_RS19610 or IGA_RS21290) or IGA_RS11915

18. Hydrolysis of Glycyl-L-tyrosine, EC 3.4.11.23
   Glycyl-L-tyrosine + H2O <-> Glycine + L-tyrosine  (cytosol)
   Genes: (IGA_RS24205 or IGA_RS10545 or WP_002064555.1 or IGA_RS03560) or IGA_RS26215 or (IGA_RS19610 or IGA_RS21290) or IGA_RS11915

19. Gly-Cys aminopeptidase
   Gly-Cys + H2O -> L-cysteine + Glycine  (cytosol)
   Genes: (IGA_RS03560 or WP_002064555.1 or IGA_RS10545 or IGA_RS24205) or IGA_RS26215 or (IGA_RS19610 or IGA_RS21290) or IGA_RS11915

Genes: WP_002067067.1, IGA_RS19800, WP_002064555.1, IGA_RS10545, IGA_RS24205, IGA_RS03560, IGA_RS26215, IGA_RS21290, IGA_RS19610, IGA_RS11915

Subsystem: Peptide metabolism